2775506928_genes (wtscott31/megasphaera-mjr8396c-gem): cob(II)yrinate a,c-diamide biosynthesis II (late cobalt incorporation)
Organism: Megasphaera sp. MJR8396C
5 reactions and 2 genes.

1. S-Adenosyl-L-methionine:uroporphyrin-III C-methyltransferase, EC 2.1.1.107
   2 S-Adenosyl-L-methionine + UroporphyrinogenIII ⇌ H+ + 2 S-Adenosyl-homocysteine + Precorrin 2  (cytosol)
   Genes: 2776382226

2. precorrin-3B C17-methyltransferase, EC 2.1.1.272
   S-Adenosyl-L-methionine + Cobalt-precorrin 3 ⇌ S-Adenosyl-homocysteine + Cobalt-precorrin 4  (cytosol)

3. S-adenosyl-L-methionine:uroporphyrinogen-III C-methyltransferase, EC 2.1.1.107
   S-Adenosyl-L-methionine + UroporphyrinogenIII ⇌ H+ + S-Adenosyl-homocysteine + Precorrin 1  (cytosol)
   Genes: 2776382226

4. S-adenosyl-L-methionine:precorrin-1 C-methyltransferase, EC 2.1.1.107
   S-Adenosyl-L-methionine + Precorrin 1 ⇌ S-Adenosyl-homocysteine + Precorrin 2  (cytosol)
   Genes: 2776382226

5. rxn06887, EC 6.3.5.9
   2 H2O + 2 ATP + 2 L-Glutamine + Hydrogenobyrinate → 2 Phosphate + 2 H+ + 2 ADP + 2 L-Glutamate + Hydrogenobyrinate diamide  (cytosol)
   Genes: 2776382860